A KEGG organism pathway
Organism: Cellulomonas sp. ATA003 (Prokaryotes > Bacteria > Actinomycetota > Cellulomonas)
The steps and any description are KEGG's general ones. This genome's genes are matched to them by orthology.
Only part of this genome's gene assignments is listed here.

Reactions:
GTP => 2,5-Diamino-6-(5-phospho-D-ribosylamino)pyrimidin-4(3H)-one. GTP + 4 H2O <=> Formate + 2,5-Diamino-6-(5-phospho-D-ribosylamino)pyrimidin-4(3H)-one + 2 Orthophosphate (R00425, EC 3.5.4.25). Catalysed by 3,4-dihydroxy 2-butanone 4-phosphate synthase / GTP cyclohydrolase II: ribA (REH70_10150).
D-Ribulose 5-phosphate => L-3,4-Dihydroxybutan-2-one 4-phosphate. D-Ribulose 5-phosphate <=> L-3,4-Dihydroxybutan-2-one 4-phosphate + Formate (R07281, EC 4.1.99.12). Catalysed by 3,4-dihydroxy 2-butanone 4-phosphate synthase / GTP cyclohydrolase II: ribA.
5-Amino-6-(1-D-ribitylamino)uracil + L-3,4-Dihydroxybutan-2-one 4-phosphate => 6,7-Dimethyl-8-(D-ribityl)lumazine. 5-Amino-6-(1-D-ribitylamino)uracil + L-3,4-Dihydroxybutan-2-one 4-phosphate <=> 6,7-Dimethyl-8-(D-ribityl)lumazine + 2 H2O + Orthophosphate (R04457, EC 2.5.1.78). Catalysed by 6,7-dimethyl-8-ribityllumazine synthase: ribH (REH70_10155).

The pathway described above: Riboflavin metabolism - Cellulomonas sp. ATA003
KEGG pathway cela00740
Class: Metabolism > Metabolism of cofactors and vitamins
